output_orthofinder_from_ec042 (PaulineGHG/aucomana): Entner-Doudoroff pathway III (semi-phosphorylative)
Organism: an organism or community that the file does not name
5 reactions and 7 genes.

- 2-phospho-D-glycerate <=> H2O + phosphoenolpyruvate in the cytosol. enolase, encoded by UTI89_C3148.
- phosphoenolpyruvate + ADP + H+ => pyruvate + ATP in the cytosol. pyruvate kinase I, encoded by (UTI89_C2058) or (UTI89_C1868).
- 2-phospho-D-glycerate <=> 3-phospho-D-glycerate in the cytosol. phosphoglycerate mutase 2, encoded by (UTI89_C4157) or (UTI89_C5168).
- 2-dehydro-3-deoxy-D-gluconate + ATP => H+ + 2-dehydro-3-deoxy-D-gluconate 6-phosphate + ADP in the cytosol. 2-dehydro-3-deoxygluconokinase, encoded by UTI89_C4058.
- 2-dehydro-3-deoxy-D-gluconate 6-phosphate => pyruvate + D-glyceraldehyde 3-phosphate in the cytosol. KHG/KDPG aldolase [includes: 4-hydroxy-2-oxoglutarate aldolase; 2 dehydro-3-deoxy-phosphogluconate aldolase], encoded by UTI89_C2053.